Oxidative phosphorylation in Hafnia alvei ATCC 51873
Subsystem of AGORA 1.03 Hafnia alvei ATCC 51873, a genome-scale metabolic model of Hafnia alvei ATCC 51873. It holds 3 reactions and 5 genes.

reaction | equation | compartment | EC | gene rule | PMID
CCOuq: Cytochrome Cbb3 oxidase (Ubiquinol) | 4 proton [cytosol] + 0.5 O2 [cytosol] + Ubiquinol-8 [cytosol] -> Water [cytosol] + 4 proton [extracellular space] + Ubiquinone-8 [cytosol] | several | - | 1002364.3.peg.1551 and 1002364.3.peg.1552 and 1002364.3.peg.1553 and 1002364.3.peg.1554 | -
CYOmq: Cytochrome oxidase, proton pump (Menaquinol) | 4 proton [cytosol] + Menaquinol 8 [cytosol] + 0.5 O2 [cytosol] -> Water [cytosol] + 4 proton [extracellular space] + Menaquinone 8 [cytosol] | several | - | 1002364.3.peg.1551 and 1002364.3.peg.1552 and 1002364.3.peg.1553 and 1002364.3.peg.1554 | -
PPA: Inorganic Diphosphatase | Water + Diphosphate -> proton + 2 hydrogenphosphate | cytosol | 3.6.1.1 | g.23113.CDS.2602 | -

Genes: 1002364.3.peg.1551, 1002364.3.peg.1552, 1002364.3.peg.1553, 1002364.3.peg.1554, g.23113.CDS.2602